Cardiolipin Biosynthesis CL(10:0/14:0/18:2(9Z,11Z)/19:0) (SMP0177536, PW179228)

Organism: Homo sapiens
Category: Metabolite Pathway / Metabolic

Summary:
Cardiolipin (CL) is an important component of the inner mitochondrial membrane where it constitutes about 20% of the total lipid composition. It is essential for the optimal function of numerous enzymes that are involved in mitochondrial energy metabolism (Wikipedia). Cardiolipin biosynthesis occurs mainly in the mitochondria, but there also exists an alternative synthesis route for CDP-diacylglycerol that takes place in the endoplasmic reticulum. This second route may supplement this pathway. All membrane-localized enzymes are coloured dark green in the image. First, dihydroxyacetone phosphate (or glycerone phosphate) from glycolysis is used by the cytosolic enzyme glycerol-3-phosphate dehydrogenase [NAD(+)] to synthesize sn-glycerol 3-phosphate. Second, the mitochondrial outer membrane enzyme glycerol-3-phosphate acyltransferase esterifies an acyl-group to the sn-1 position of sn-glycerol 3-phosphate to form 1-acyl-sn-glycerol 3-phosphate (lysophosphatidic acid or LPA). Third, the enzyme 1-acyl-sn-glycerol-3-phosphate acyltransferase converts LPA into phosphatidic acid (PA or 1,2-diacyl-sn-glycerol 3-phosphate) by esterifying an acyl-group to the sn-2 position of the glycerol backbone. PA is then transferred to the inner mitochondrial membrane to continue cardiolipin synthesis. Fourth, magnesium-dependent phosphatidate cytidylyltransferase catalyzes the conversion of PA into CDP-diacylglycerol. Fifth, CDP-diacylglycerol--glycerol-3-phosphate 3-phosphatidyltransferase synthesizes phosphatidylglycerophosphate (PGP). Sixth, phosphatidylglycerophosphatase and protein-tyrosine phosphatase dephosphorylates PGP to form phosphatidylglycerol (PG). Last, cardiolipin synthase catalyzes the synthesis of cardiolipin by transferring a phosphatidyl group from a second CDP-diacylglycerol to PG. It requires a divalent metal cation cofactor.

References:
PMID 16678169, PMID 21173190, PMID 22409430, PMID 18238778, PMID 24549054, PMID 7772607, PMID 14702039, PMID 17974005